A KEGG organism pathway
Organism: Prionailurus bengalensis (leopard cat) (Eukaryotes > Animals > Mammals > Carnivora)
The steps and any description are KEGG's general ones. This genome's genes are matched to them by orthology.

## Reaction sequence 1
Step 1: Glycine => 5-Aminolevulinate. Succinyl-CoA + Glycine <=> 5-Aminolevulinate + CoA + CO2 (R00830, EC 2.3.1.37). Catalysed by 5-aminolevulinate synthase: ALAS2 (122477736), ALAS1 (122487296).
Step 2: 5-Aminolevulinate => Porphobilinogen. 2 5-Aminolevulinate <=> Porphobilinogen + 2 H2O (R00036, EC 4.2.1.24). Catalysed by porphobilinogen synthase: ALAD (122475054).
Step 3: Porphobilinogen => Hydroxymethylbilane. 4 Porphobilinogen + H2O <=> Hydroxymethylbilane + 4 Ammonia (R00084, EC 2.5.1.61). Catalysed by hydroxymethylbilane synthase: HMBS (122483051).
Step 4: Hydroxymethylbilane => Uroporphyrinogen III. Hydroxymethylbilane <=> Uroporphyrinogen III + H2O (R03165, EC 4.2.1.75). Catalysed by uroporphyrinogen-III synthase: UROS (122493371).
Step 5: Uroporphyrinogen III => Coproporphyrinogen III. Uroporphyrinogen III <=> Coproporphyrinogen III + 4 CO2 (R03197, EC 4.1.1.37). Catalysed by uroporphyrinogen decarboxylase: UROD (122480418).
Step 6: Coproporphyrinogen III => Protoporphyrinogen IX. Coproporphyrinogen III + Oxygen <=> Protoporphyrinogen IX + 2 CO2 + 2 H2O (R03220, EC 1.3.3.3). Catalysed by coproporphyrinogen III oxidase: CPOX (122491352).
Step 7: Protoporphyrinogen IX => Protoporphyrin. Protoporphyrinogen IX + 3 Oxygen <=> Protoporphyrin + 3 Hydrogen peroxide (R03222, EC 1.3.3.4). Catalysed by protoporphyrinogen/coproporphyrinogen III oxidase: PPOX (122476525).
Step 8: Protoporphyrin => Heme. Protoporphyrin + Fe2+ <=> Heme + 2 H+ (R00310, EC 4.98.1.1). Catalysed by protoporphyrin/coproporphyrin ferrochelatase: FECH (122470796).

## Reaction sequence 2
Step 1: L-Tryptophan => L-Formylkynurenine. L-Tryptophan + Oxygen <=> L-Formylkynurenine (R00678, EC 1.13.11.11, 1.13.11.52). Catalysed by tryptophan 2,3-dioxygenase: TDO2 (122475113); indoleamine 2,3-dioxygenase: IDO2 (122473238), IDO1 (122473243).
Step 2: L-Formylkynurenine => L-Kynurenine. L-Formylkynurenine + H2O <=> Formate + L-Kynurenine (R01959, EC 3.5.1.9). Catalysed by arylformamidase: AFMID (122486149).
Step 3: L-Kynurenine => 3-Hydroxy-L-kynurenine. L-Kynurenine + Oxygen + NADPH + H+ <=> 3-Hydroxy-L-kynurenine + NADP+ + H2O (R01960, EC 1.14.13.9). Catalysed by kynurenine 3-monooxygenase: KMO (122476204).
Step 4: 3-Hydroxy-L-kynurenine => 3-Hydroxyanthranilate. 3-Hydroxy-L-kynurenine + H2O <=> 3-Hydroxyanthranilate + L-Alanine (R02668, EC 3.7.1.3). Catalysed by kynureninase: KYNU (122481299).
Step 5: 3-Hydroxyanthranilate => 2-Amino-3-carboxymuconate semialdehyde. 3-Hydroxyanthranilate + Oxygen <=> 2-Amino-3-carboxymuconate semialdehyde (R02665, EC 1.13.11.6). Catalysed by 3-hydroxyanthranilate 3,4-dioxygenase: HAAO (122496770).
Step 6: 2-Amino-3-carboxymuconate semialdehyde => Quinolinate. Quinolinate + H2O <=> 2-Amino-3-carboxymuconate semialdehyde (R04293). Non-enzymatic.
Step 7: Quinolinate => Nicotinate D-ribonucleotide. Nicotinate D-ribonucleotide + Diphosphate + CO2 <=> Quinolinate + 5-Phospho-alpha-D-ribose 1-diphosphate (R03348, EC 2.4.2.19). Catalysed by nicotinate-nucleotide pyrophosphorylase (carboxylating): QPRT (122471461).
Step 8: Nicotinate D-ribonucleotide => Deamino-NAD+. ATP + Nicotinate D-ribonucleotide <=> Diphosphate + Deamino-NAD+ (R03005, EC 2.7.7.1, 2.7.7.18). Catalysed by nicotinamide mononucleotide adenylyltransferase: NMNAT2 (122475880), NMNAT1 (122482068), NMNAT3 (122491930).
Step 9: Deamino-NAD+ => NAD+. ATP + Deamino-NAD+ + L-Glutamine + H2O <=> AMP + Diphosphate + NAD+ + L-Glutamate (R00257, EC 6.3.5.1). Catalysed by NAD+ synthase (glutamine-hydrolysing): NADSYN1 (122484109).

## Reaction sequence 3 (genes listed for only part of it)
Step 1: 4-Hydroxybenzoate + all-trans-Polyprenyl diphosphate => 4-Hydroxy-3-polyprenylbenzoate. all-trans-Polyprenyl diphosphate + 4-Hydroxybenzoate <=> 4-Hydroxy-3-polyprenylbenzoate + Diphosphate (R05000, EC 2.5.1.39). Catalysed by 4-hydroxybenzoate polyprenyltransferase: COQ2 (122478709).
Step 2: 4-Hydroxy-3-polyprenylbenzoate => 3,4-Dihydroxy-5-polyprenylbenzoate. 4-Hydroxy-3-polyprenylbenzoate + 2 Reduced [2Fe-2S] ferredoxin + Oxygen + 2 H+ <=> 3,4-Dihydroxy-5-polyprenylbenzoate + 2 Oxidized [2Fe-2S] ferredoxin + H2O (R08770, EC 1.14.15.45). Catalysed by 4-hydroxy-3-polyprenylbenzoate 5-hydroxylase / 2-methoxy-6-polyprenylphenol 4-hydroxylase: COQ6 (122469310).
Step 3: 3,4-Dihydroxy-5-polyprenylbenzoate => 3-Methoxy-4-hydroxy-5-polyprenylbenzoate. 3,4-Dihydroxy-5-polyprenylbenzoate + S-Adenosyl-L-methionine <=> 3-Methoxy-4-hydroxy-5-polyprenylbenzoate + S-Adenosyl-L-homocysteine (R08771, EC 2.1.1.114). Catalysed by polyprenyldihydroxybenzoate methyltransferase / 3-demethylubiquinol 3-O-methyltransferase: COQ3 (122489795).
Step 4: 3-Methoxy-4-hydroxy-5-polyprenylbenzoate => 2-Polyprenyl-6-methoxyphenol. 3-Methoxy-4-hydroxy-5-polyprenylbenzoate <=> 2-Polyprenyl-6-methoxyphenol + CO2 (R08772, EC 4.1.1.130). Catalysed by 4-hydroxy-3-methoxy-5-polyprenylbenzoate decarboxylase: COQ4 (122474828).
Step 5: 2-Polyprenyl-6-methoxyphenol => 2-Methoxy-6-all-trans-polyprenyl-1,4-benzoquinol. 2-Polyprenyl-6-methoxyphenol + 2 Reduced [2Fe-2S] ferredoxin + Oxygen + 2 H+ <=> 2-Methoxy-6-all-trans-polyprenyl-1,4-benzoquinol + 2 Oxidized [2Fe-2S] ferredoxin + H2O (R13426, EC 1.14.15.46). Catalysed by 4-hydroxy-3-polyprenylbenzoate 5-hydroxylase / 2-methoxy-6-polyprenylphenol 4-hydroxylase: COQ6.
Step 6: 2-Methoxy-6-all-trans-polyprenyl-1,4-benzoquinol => 5-Methoxy-2-methyl-3-(all-trans-polyprenyl)benzene-1,4-diol. S-Adenosyl-L-methionine + 2-Methoxy-6-all-trans-polyprenyl-1,4-benzoquinol <=> S-Adenosyl-L-homocysteine + 5-Methoxy-2-methyl-3-(all-trans-polyprenyl)benzene-1,4-diol (R09737, EC 2.1.1.201). Catalysed by 2-methoxy-6-polyprenyl-1,4-benzoquinol methylase: COQ5 (122470310).
Step 7: 5-Methoxy-2-methyl-3-(all-trans-polyprenyl)benzene-1,4-diol => 2-Polyprenyl-3-methyl-6-methoxy-1,4-benzoquinone. Reaction R13456. No gene is listed for this step.
Step 8: 2-Polyprenyl-3-methyl-6-methoxy-1,4-benzoquinone => 2-Polyprenyl-3-methyl-5-hydroxy-6-methoxy-1,4-benzoquinone. 2-Polyprenyl-3-methyl-6-methoxy-1,4-benzoquinone + NADH + Oxygen <=> 2-Polyprenyl-3-methyl-5-hydroxy-6-methoxy-1,4-benzoquinone + NAD+ + H2O (R13408, EC 1.14.13.253). Catalysed by 3-demethoxyubiquinone 3-hydroxylase (NADH): COQ7 (122471612).
Step 9: 2-Polyprenyl-3-methyl-5-hydroxy-6-methoxy-1,4-benzoquinone => Ubiquinone. 2-Polyprenyl-3-methyl-5-hydroxy-6-methoxy-1,4-benzoquinone + S-Adenosyl-L-methionine <=> Ubiquinone + S-Adenosyl-L-homocysteine (R08781, EC 2.1.1.64). Catalysed by polyprenyldihydroxybenzoate methyltransferase / 3-demethylubiquinol 3-O-methyltransferase: COQ3.

## Reaction sequence 4
Step 1: D-Glucose 1-phosphate => UDP-glucose. UTP + D-Glucose 1-phosphate <=> Diphosphate + UDP-glucose (R00289, EC 2.7.7.9). Catalysed by UTP--glucose-1-phosphate uridylyltransferase: UGP2 (122496906).
Step 2: UDP-glucose => UDP-glucuronate. UDP-glucose + H2O + 2 NAD+ <=> UDP-glucuronate + 2 NADH + 2 H+ (R00286, EC 1.1.1.22). Catalysed by UDPglucose 6-dehydrogenase: UGDH (122466913).
Step 3: UDP-glucuronate => beta-D-Glucuronoside. UDP-glucuronate + ROH <=> UDP + beta-D-Glucuronoside (R01383, EC 2.4.1.17). Catalysed by glucuronosyltransferase: 122478835, 122478837, 122481934.
Step 4: beta-D-Glucuronoside => D-Glucuronate. H2O + beta-D-Glucuronoside <=> D-Glucuronate + Alcohol (R01478, EC 3.2.1.31). Catalysed by beta-glucuronidase: GUSB (122471385).
Step 5: D-Glucuronate => L-Gulonate. L-Gulonate + NADP+ <=> D-Glucuronate + NADPH + H+ (R01481, EC 1.1.1.2). Catalysed by alcohol dehydrogenase (NADP+): AKR1A1 (122480429).
Step 6: L-Gulonate => L-Gulono-1,4-lactone. L-Gulono-1,4-lactone + H2O <=> L-Gulonate (R02933, EC 3.1.1.17). Catalysed by gluconolactonase: RGN (122476783).
Step 7: L-Gulono-1,4-lactone => Ascorbate. L-Gulono-1,4-lactone + Oxygen <=> L-xylo-Hexulonolactone + Hydrogen peroxide (R03184, EC 1.1.3.8). Catalysed by L-gulonolactone oxidase: 122473886. Then: Ascorbate <=> L-xylo-Hexulonolactone (R00647). Non-enzymatic. Alternatively: L-Gulono-1,4-lactone + Oxygen <=> Ascorbate + Hydrogen peroxide (R10053, EC 1.1.3.8). Catalysed by L-gulonolactone oxidase: 122473886.

## Reaction sequence 5
Step 1: IMP => N6-(1,2-Dicarboxyethyl)-AMP. GTP + IMP + L-Aspartate <=> GDP + Orthophosphate + N6-(1,2-Dicarboxyethyl)-AMP (R01135, EC 6.3.4.4). Catalysed by adenylosuccinate synthase: ADSS1 (122467826), ADSS2 (122476414).
Step 2: N6-(1,2-Dicarboxyethyl)-AMP => AMP. N6-(1,2-Dicarboxyethyl)-AMP <=> Fumarate + AMP (R01083, EC 4.3.2.2). Catalysed by adenylosuccinate lyase: ADSL (122472794).
Step 3: AMP => ADP. ATP + AMP <=> 2 ADP (R00127, EC 2.7.4.3). Catalysed by adenylate kinase: AK7 (122468124), AK1 (122474801), AK8 (122475234), AK4 (122480602), AK5 (122480668), AK2 (122482119); adenylate kinase: AK6 (122486638); adenylate/nucleoside-diphosphate kinase: AK9 (122489856). Alternatively: Nucleoside triphosphate + AMP <=> NDP + ADP (R00333, EC 2.7.4.10). Catalysed by nucleoside-triphosphate--adenylate kinase: AK3 (122475244).
Step 4: ADP => ATP. ATP + NDP <=> ADP + Nucleoside triphosphate (R00331, EC 2.7.4.6). Catalysed by nucleoside-diphosphate kinase: NME3 (122471855), NME4 (122471930), NME7 (122476111), 122485361, 122485362, NME6 (122487220); adenylate/nucleoside-diphosphate kinase: AK9.

## Reaction sequence 6
Step 1: UMP <=> UDP. ATP + UMP <=> ADP + UDP (R00158, EC 2.7.4.14). Catalysed by UMP-CMP kinase: CMPK1 (122480473); UMP-CMP kinase 2, mitochondrial: CMPK2 (122497499).
Step 2: UDP <=> UTP. ATP + UDP <=> ADP + UTP (R00156, EC 2.7.4.6). Catalysed by nucleoside-diphosphate kinase: NME3, NME4, NME7, 122485361, 122485362, NME6; adenylate/nucleoside-diphosphate kinase: AK9.
Step 3: UTP => CTP. ATP + UTP + Ammonia <=> ADP + Orthophosphate + CTP (R00571, EC 6.3.4.2). Catalysed by CTP synthase: CTPS2 (122477667), CTPS1 (122480339). Alternatively: ATP + UTP + L-Glutamine + H2O <=> ADP + Orthophosphate + CTP + L-Glutamate (R00573, EC 6.3.4.2). Catalysed by CTP synthase: CTPS2, CTPS1.
Step 4: CTP <=> CDP. ATP + CDP <=> ADP + CTP (R00570, EC 2.7.4.6). Catalysed by nucleoside-diphosphate kinase: NME3, NME4, NME7, 122485361, 122485362, NME6; adenylate/nucleoside-diphosphate kinase: AK9.

## Reaction sequence 7
Step 1: Tetrahydrofolate => 5,10-Methylenetetrahydrofolate. 5,10-Methylenetetrahydrofolate + Glycine + H2O <=> Tetrahydrofolate + L-Serine (R00945, EC 2.1.2.1). Catalysed by glycine hydroxymethyltransferase: SHMT2 (122473803), SHMT1 (122485035).
Step 2: 5,10-Methylenetetrahydrofolate <=> 5,10-Methenyltetrahydrofolate. 5,10-Methylenetetrahydrofolate + NADP+ <=> 5,10-Methenyltetrahydrofolate + NADPH (R01220, EC 1.5.1.5). Catalysed by methylenetetrahydrofolate dehydrogenase (NADP+) / methenyltetrahydrofolate cyclohydrolase / formyltetrahydrofolate synthetase: MTHFD1 (122469207). Alternatively: 5,10-Methylenetetrahydrofolate + NAD+ <=> 5,10-Methenyltetrahydrofolate + NADH (R01218, EC 1.5.1.15). Catalysed by methylenetetrahydrofolate dehydrogenase(NAD+) / 5,10-methenyltetrahydrofolate cyclohydrolase: MTHFD2L (122478796), MTHFD2 (122497031).
Step 3: 5,10-Methenyltetrahydrofolate <=> 10-Formyltetrahydrofolate. 5,10-Methenyltetrahydrofolate + H2O <=> 10-Formyltetrahydrofolate + H+ (R01655, EC 3.5.4.9). Catalysed by methylenetetrahydrofolate dehydrogenase (NADP+) / methenyltetrahydrofolate cyclohydrolase / formyltetrahydrofolate synthetase: MTHFD1; methylenetetrahydrofolate dehydrogenase(NAD+) / 5,10-methenyltetrahydrofolate cyclohydrolase: MTHFD2L, MTHFD2.
Step 4: 10-Formyltetrahydrofolate => Tetrahydrofolate. Tetrahydrofolate + Formate + ATP <=> ADP + Orthophosphate + 10-Formyltetrahydrofolate (R00943, EC 6.3.4.3). Catalysed by methylenetetrahydrofolate dehydrogenase (NADP+) / methenyltetrahydrofolate cyclohydrolase / formyltetrahydrofolate synthetase: MTHFD1; monofunctional C1-tetrahydrofolate synthase, mitochondrial: MTHFD1L (122490097).

## Reaction sequence 8
Step 1: Pantothenate => D-4'-Phosphopantothenate. ATP + Pantothenate <=> ADP + D-4'-Phosphopantothenate (R03018, EC 2.7.1.33). Catalysed by type II pantothenate kinase: PANK3 (122492704), PANK1 (122493011), PANK2 (122496525).
Step 2: D-4'-Phosphopantothenate => (R)-4'-Phosphopantothenoyl-L-cysteine. ATP + D-4'-Phosphopantothenate + L-Cysteine <=> AMP + Diphosphate + (R)-4'-Phosphopantothenoyl-L-cysteine (R04230, EC 6.3.2.51). Catalysed by phosphopantothenate---cysteine ligase (ATP): PPCS (122480353).
Step 3: (R)-4'-Phosphopantothenoyl-L-cysteine => Pantetheine 4'-phosphate. (R)-4'-Phosphopantothenoyl-L-cysteine <=> Pantetheine 4'-phosphate + CO2 (R03269, EC 4.1.1.36). Catalysed by phosphopantothenoylcysteine decarboxylase: PPCDC (122468411).
Step 4: Pantetheine 4'-phosphate => Dephospho-CoA. ATP + Pantetheine 4'-phosphate <=> Diphosphate + Dephospho-CoA (R03035, EC 2.7.7.3). Catalysed by phosphopantetheine adenylyltransferase / dephospho-CoA kinase: COASY (122485609).
Step 5: Dephospho-CoA => CoA. ATP + Dephospho-CoA <=> ADP + CoA (R00130, EC 2.7.1.24). Catalysed by phosphopantetheine adenylyltransferase / dephospho-CoA kinase: COASY.

## Reaction sequence 9
Step 1: GTP => (8S)-3',8-Cyclo-7,8-dihydroguanosine 5'-triphosphate. GTP + S-Adenosyl-L-methionine + Reduced acceptor <=> (8S)-3',8-Cyclo-7,8-dihydroguanosine 5'-triphosphate + 5'-Deoxyadenosine + L-Methionine + Acceptor (R09394, EC 4.1.99.22). Catalysed by GTP 3',8-cyclase / cyclic pyranopterin monophosphate synthase: MOCS1 (122489485).
Step 2: (8S)-3',8-Cyclo-7,8-dihydroguanosine 5'-triphosphate => Precursor Z. (8S)-3',8-Cyclo-7,8-dihydroguanosine 5'-triphosphate + H2O <=> Precursor Z + Diphosphate (R11372, EC 4.6.1.17). Catalysed by GTP 3',8-cyclase / cyclic pyranopterin monophosphate synthase: MOCS1.
Step 3: Precursor Z => Molybdopterin. Precursor Z + 2 Thiocarboxy-[sulfur-carrier protein] <=> Molybdopterin + 2 Sulfur-carrier protein (R09395, EC 2.8.1.12). Catalysed by molybdopterin synthase catalytic subunit: MOCS2 (122493951).
Step 4: Molybdopterin => Adenylated molybdopterin. ATP + Molybdopterin <=> Diphosphate + Adenylated molybdopterin (R09726, EC 2.7.7.75). Catalysed by gephyrin: GPHN (122469231).
Step 5: Adenylated molybdopterin => Molybdoenzyme molybdenum cofactor. Adenylated molybdopterin + Molybdate <=> Molybdoenzyme molybdenum cofactor + AMP + H2O (R09735, EC 2.10.1.1). Catalysed by gephyrin: GPHN.

## Reaction sequence 10
Step 1: Octanoyl-[acp] => [Glycine cleavage system H]-N6-octanoyl-L-lysine. Octanoyl-[acp] + Glycine cleavage system H <=> [Glycine cleavage system H]-N6-octanoyl-L-lysine + Acyl-carrier protein (R12428, EC 2.3.1.181). Catalysed by lipoyl(octanoyl) transferase 2: LIPT2 (122483345).
Step 2: [Glycine cleavage system H]-N6-octanoyl-L-lysine => Dihydrolipoylprotein. [Glycine cleavage system H]-N6-octanoyl-L-lysine + [Fe-S] cluster scaffold protein carrying a [4Fe-4S]2+ cluster + 2 S-Adenosyl-L-methionine + 2 Reduced [2Fe-2S] ferredoxin + 8 H+ <=> Dihydrolipoylprotein + [Fe-S] cluster scaffold protein + 2 Hydrogen sulfide + 4 Fe2+ + 2 L-Methionine + 2 5'-Deoxyadenosine + 2 Oxidized [2Fe-2S] ferredoxin (R12424, EC 2.8.1.8). Catalysed by lipoyl synthase: LIAS (122466947).
Step 3: Dihydrolipoylprotein => Enzyme N6-(dihydrolipoyl)lysine. Dihydrolipoylprotein + Lipoyl-carrier protein E2 <=> Glycine cleavage system H + Enzyme N6-(dihydrolipoyl)lysine (R12432, EC 2.3.1.204). Catalysed by lipoyltransferase 1: LIPT1 (122496729).

## Reaction sequence 11
Step 1: L-Glutamate => gamma-L-Glutamyl-L-cysteine. ATP + L-Glutamate + L-Cysteine <=> ADP + Orthophosphate + gamma-L-Glutamyl-L-cysteine (R00894, EC 6.3.2.2). Catalysed by glutamate---cysteine ligase catalytic subunit: GCLC (122489635); glutamate---cysteine ligase regulatory subunit: GCLM (122480790).
Step 2: gamma-L-Glutamyl-L-cysteine => Glutathione. ATP + gamma-L-Glutamyl-L-cysteine + Glycine <=> ADP + Orthophosphate + Glutathione (R00497, EC 6.3.2.3). Catalysed by glutathione synthase: GSS (122497536).

## Reaction sequence 12
Step 1: L-Glutamine => Carbamoyl phosphate. 2 ATP + L-Glutamine + HCO3- + H2O <=> 2 ADP + Orthophosphate + L-Glutamate + Carbamoyl phosphate (R00575, EC 6.3.5.5). Catalysed by carbamoyl-phosphate synthase / aspartate carbamoyltransferase / dihydroorotase: CAD (122497338).
Step 2: Carbamoyl phosphate => N-Carbamoyl-L-aspartate. Carbamoyl phosphate + L-Aspartate <=> Orthophosphate + N-Carbamoyl-L-aspartate (R01397, EC 2.1.3.2). Catalysed by carbamoyl-phosphate synthase / aspartate carbamoyltransferase / dihydroorotase: CAD.
Step 3: N-Carbamoyl-L-aspartate => (S)-Dihydroorotate. (S)-Dihydroorotate + H2O <=> N-Carbamoyl-L-aspartate (R01993, EC 3.5.2.3). Catalysed by carbamoyl-phosphate synthase / aspartate carbamoyltransferase / dihydroorotase: CAD.
Step 4: (S)-Dihydroorotate => Orotate. (S)-Dihydroorotate + Quinone <=> Orotate + Hydroquinone (R01868, EC 1.3.5.2). Catalysed by dihydroorotate dehydrogenase: DHODH (122494415).
Step 5: Orotate + 5-Phospho-alpha-D-ribose 1-diphosphate => Orotidine 5'-phosphate. Orotidine 5'-phosphate + Diphosphate <=> Orotate + 5-Phospho-alpha-D-ribose 1-diphosphate (R01870, EC 2.4.2.10). Catalysed by uridine monophosphate synthetase: UMPS (122491533).
Step 6: Orotidine 5'-phosphate => UMP. Orotidine 5'-phosphate <=> UMP + CO2 (R00965, EC 4.1.1.23). Catalysed by uridine monophosphate synthetase: UMPS.

## Reaction sequence 13 (genes listed for only part of it)
Step 1: L-Glutamyl-tRNA(Glu) => (S)-4-Amino-5-oxopentanoate. Reaction R04109. No gene is listed for this step.
Step 2: (S)-4-Amino-5-oxopentanoate => 5-Aminolevulinate. Reaction R02272. No gene is listed for this step.
Step 3: 5-Aminolevulinate => Porphobilinogen. Reaction R00036 (ALAD), as in step 2 of reaction sequence 1.
Step 4: Porphobilinogen => Hydroxymethylbilane. Reaction R00084 (HMBS), as in step 3 of reaction sequence 1.
Step 5: Hydroxymethylbilane => Uroporphyrinogen III. Reaction R03165 (UROS), as in step 4 of reaction sequence 1.
Step 6: Uroporphyrinogen III => Coproporphyrinogen III. Reaction R03197 (UROD), as in step 5 of reaction sequence 1.
Step 7: Coproporphyrinogen III => Coproporphyrin III. Coproporphyrinogen III + 3 Oxygen <=> Coproporphyrin III + 3 Hydrogen peroxide (R04178, EC 1.3.3.15). Catalysed by protoporphyrinogen/coproporphyrinogen III oxidase: PPOX.
Step 8: Coproporphyrin III => Fe-coproporphyrin III. Fe-coproporphyrin III + 2 H+ <=> Coproporphyrin III + Fe2+ (R11329, EC 4.99.1.9). Catalysed by protoporphyrin/coproporphyrin ferrochelatase: FECH.
Step 9: Fe-coproporphyrin III => Heme. Reaction R11522. No gene is listed for this step.

## Reaction sequence 14 (genes listed for only part of it)
Step 1: L-Aspartate => Iminoaspartate. L-Aspartate + NAD+ <=> Iminoaspartate + NADH + H+ (R07410, EC 1.4.1.21). Catalysed by aspartate dehydrogenase: ASPDH (122493814). Alternatively: L-Aspartate + NADP+ <=> Iminoaspartate + NADPH + H+ (R07407, EC 1.4.1.21). Catalysed by aspartate dehydrogenase: ASPDH.
Step 2: Iminoaspartate => Quinolinate. Reaction R04292. No gene is listed for this step.
Step 3: Quinolinate => Nicotinate D-ribonucleotide. Reaction R03348 (QPRT), as in step 7 of reaction sequence 2.
Step 4: Nicotinate D-ribonucleotide => Deamino-NAD+. Reaction R03005 (NMNAT2, NMNAT1, NMNAT3), as in step 8 of reaction sequence 2.
Step 5: Deamino-NAD+ => NAD+. Reaction R00257 (NADSYN1), as in step 9 of reaction sequence 2.

## Reaction sequence 15
Step 1: Octanoyl-[acp] => [Lipoyl-carrier protein E2]-N6-octanoyl-L-lysine. Octanoyl-[acp] + Lipoyl-carrier protein E2 <=> [Lipoyl-carrier protein E2]-N6-octanoyl-L-lysine + Acyl-carrier protein (R12427, EC 2.3.1.181). Catalysed by lipoyltransferase 1: LIPT1.
Step 2: [Lipoyl-carrier protein E2]-N6-octanoyl-L-lysine => Enzyme N6-(dihydrolipoyl)lysine. [Lipoyl-carrier protein E2]-N6-octanoyl-L-lysine + [Fe-S] cluster scaffold protein carrying a [4Fe-4S]2+ cluster + 2 S-Adenosyl-L-methionine + 2 Reduced [2Fe-2S] ferredoxin + 8 H+ <=> Enzyme N6-(dihydrolipoyl)lysine + [Fe-S] cluster scaffold protein + 2 Hydrogen sulfide + 4 Fe2+ + 2 L-Methionine + 2 5'-Deoxyadenosine + 2 Oxidized [2Fe-2S] ferredoxin (R12423, EC 2.8.1.8). Catalysed by lipoyl synthase: LIAS.
Step 3: From the substrate of step 1: Octanoyl-[acp] => [Glycine cleavage system H]-N6-octanoyl-L-lysine. Reaction R12428 (LIPT2), as in step 1 of reaction sequence 10.
Step 4: [Glycine cleavage system H]-N6-octanoyl-L-lysine => Dihydrolipoylprotein. Reaction R12424 (LIAS), as in step 2 of reaction sequence 10.

## Further reactions
L-Glutamate => L-Glutamyl-tRNA(Glu). tRNA(Glu) + L-Glutamate + ATP <=> L-Glutamyl-tRNA(Glu) + Diphosphate + AMP (R05578, EC 6.1.1.17). Catalysed by glutamyl-tRNA synthetase: EARS2 (122471552); bifunctional glutamyl/prolyl-tRNA synthetase: EPRS1 (122476035).
Malonyl-[acp] methyl ester => 3-Ketoglutaryl-[acp] methyl ester. Malonyl-[acp] methyl ester + Malonyl-[acyl-carrier protein] <=> 3-Ketoglutaryl-[acp] methyl ester + CO2 + Acyl-carrier protein (R10115, EC 2.3.1.179). Catalysed by 3-oxoacyl-[acyl-carrier-protein] synthase II: OXSM (122492065).
Glutaryl-[acp] methyl ester => 3-Ketopimeloyl-[acp] methyl ester. Glutaryl-[acp] methyl ester + Malonyl-[acyl-carrier protein] <=> 3-Ketopimeloyl-[acp] methyl ester + CO2 + Acyl-carrier protein (R10119, EC 2.3.1.179). Catalysed by 3-oxoacyl-[acyl-carrier-protein] synthase II: OXSM.
Riboflavin => FMN. ATP + Riboflavin <=> ADP + FMN (R00549, EC 2.7.1.26). Catalysed by riboflavin kinase: RFK (122474469).
FMN => FAD. ATP + FMN <=> Diphosphate + FAD (R00161, EC 2.7.7.2). Catalysed by FAD synthetase: FLAD1 (122476579).
5-Methoxy-2-methyl-3-(all-trans-polyprenyl)benzene-1,4-diol => 3-Demethylubiquinol. 5-Methoxy-2-methyl-3-(all-trans-polyprenyl)benzene-1,4-diol + Reduced acceptor + Oxygen <=> 3-Demethylubiquinol + Acceptor + H2O (R12067, EC 1.14.99.60). Catalysed by 3-demethoxyubiquinol 3-hydroxylase: COQ7.
Cob(II)yrinate a,c diamide => Adenosyl cobyrinate a,c diamide. 2 ATP + 2 Cob(II)yrinate a,c diamide + [Reduced NADPH---hemoprotein reductase] <=> 2 Triphosphate + 2 Adenosyl cobyrinate a,c diamide + [Oxidized NADPH---hemoprotein reductase] (R12184, EC 2.5.1.17). Catalysed by cob(I)alamin adenosyltransferase: MMAB (122470353).
D-Fructose 6-phosphate => D-Mannose 6-phosphate. D-Mannose 6-phosphate <=> D-Fructose 6-phosphate (R00772, EC 5.3.1.8). Catalysed by mannose-6-phosphate isomerase: MPI (122468415).
D-Mannose 6-phosphate <=> D-Mannose 1-phosphate (R01818, EC 5.4.2.8). Catalysed by phosphomannomutase: PMM2 (122471688), PMM1 (122472818).
D-Mannose 1-phosphate => GDP-mannose. GTP + D-Mannose 1-phosphate <=> Diphosphate + GDP-mannose (R00885, EC 2.7.7.13). Catalysed by mannose-1-phosphate guanylyltransferase: GMPPA (122481816), GMPPB (122488720).
Dihydropteroate => Dihydrofolate. ATP + Dihydropteroate + L-Glutamate <=> ADP + Orthophosphate + Dihydrofolate (R02237, EC 6.3.2.17). Catalysed by folylpolyglutamate synthase: FPGS (122474798).
Dihydrofolate <=> Tetrahydrofolate. Tetrahydrofolate + NAD+ <=> Dihydrofolate + NADH + H+ (R00936, EC 1.5.1.3). Catalysed by dihydrofolate reductase: DHFR (122490391).
Dihydrofolate <=> Tetrahydrofolate. Tetrahydrofolate + NADP+ <=> Dihydrofolate + NADPH + H+ (R00939, EC 1.5.1.3). Catalysed by dihydrofolate reductase: DHFR.
2-Oxo-3-hydroxy-4-phosphobutanoate <=> O-Phospho-4-hydroxy-L-threonine. O-Phospho-4-hydroxy-L-threonine + 2-Oxoglutarate <=> 2-Oxo-3-hydroxy-4-phosphobutanoate + L-Glutamate (R05085, EC 2.6.1.52). Catalysed by phosphoserine aminotransferase: PSAT1 (122474972).
Pyridoxine phosphate => Pyridoxal phosphate. Pyridoxine phosphate + Oxygen <=> Hydrogen peroxide + Pyridoxal phosphate (R00278, EC 1.4.3.5). Catalysed by pyridoxamine 5'-phosphate oxidase: PNPO (122485434).
Thiamin monophosphate => Thiamine. Thiamin monophosphate + H2O <=> Thiamine + Orthophosphate (R02135, EC 3.1.3.1). Catalysed by alkaline phosphatase: ALPI (122479745), ALPL (122480055).
Thiamine => Thiamin diphosphate. ATP + Thiamine <=> AMP + Thiamin diphosphate (R00619, EC 2.7.6.2). Catalysed by thiamine pyrophosphokinase: 122477705, TPK1 (122488466).
L-Valine <=> 3-Methyl-2-oxobutanoic acid. L-Valine + 2-Oxoglutarate <=> 3-Methyl-2-oxobutanoic acid + L-Glutamate (R01214, EC 2.6.1.42). Catalysed by branched-chain amino acid aminotransferase: BCAT1 (122473936), BCAT2 (122494856).
3-Aminopropanal => beta-Alanine. 3-Aminopropanal + NAD+ + H2O <=> beta-Alanine + NADH + H+ (R00904, EC 1.2.1.3). Catalysed by aldehyde dehydrogenase (NAD+): ALDH2 (122470228), ALDH1B1 (122474487), ALDH3A2 (122485018), ALDH16A1 (122494819).
7,8-Dihydroneopterin 3'-triphosphate => 7,8-Dihydroneopterin. 7,8-Dihydroneopterin 3'-triphosphate + 3 H2O <=> 7,8-Dihydroneopterin + 3 Orthophosphate (R04620, EC 3.1.3.1). Catalysed by alkaline phosphatase: ALPI, ALPL.
Phylloquinol => Vitamin K1 epoxide. Gla protein + Vitamin K1 epoxide + H2O <=> Gla protein precursor + Phylloquinol + CO2 + Oxygen (R05144, EC 4.1.1.90). Catalysed by vitamin K-dependent gamma-carboxylase: GGCX (122497107).
Vitamin K1 epoxide => Phylloquinone. Phylloquinone + Oxidized dithiothreitol + H2O <=> Vitamin K1 epoxide + Dithiothreitol (R03511, EC 1.17.4.4). Catalysed by vitamin-K-epoxide reductase (warfarin-sensitive): VKORC1L1 (122471386), VKORC1 (122471420).
Phylloquinone => Phylloquinol. Phylloquinone + NADH + H+ <=> Phylloquinol + NAD+ (R03816, EC 1.6.5.2). Catalysed by NAD(P)H dehydrogenase (quinone): NQO1 (122494402).
Heme => Heme O. Heme + H2O + trans,trans-Farnesyl diphosphate <=> Heme O + Diphosphate (R07411, EC 2.5.1.141). Catalysed by heme o synthase: 122484980.
Heme O => Heme A. Heme O + H2O + 2 Acceptor <=> Heme A + 2 Reduced acceptor (R07412, EC 1.17.99.9). Catalysed by heme a synthase: COX15 (122493125).
GTP => 7,8-Dihydroneopterin 3'-triphosphate. GTP + H2O <=> 7,8-Dihydroneopterin 3'-triphosphate + Formate (R00424, EC 3.5.4.16). Catalysed by GTP cyclohydrolase IA: GCH1 (122469121).
7,8-Dihydroneopterin 3'-triphosphate => 6-Pyruvoyltetrahydropterin. 7,8-Dihydroneopterin 3'-triphosphate <=> 6-Pyruvoyltetrahydropterin + Triphosphate (R04286, EC 4.2.3.12). Catalysed by 6-pyruvoyltetrahydropterin/6-carboxytetrahydropterin synthase: PTS (122482965).
6-Pyruvoyltetrahydropterin => Tetrahydrobiopterin. Tetrahydrobiopterin + 2 NADP+ <=> 6-Pyruvoyltetrahydropterin + 2 NADPH + 2 H+ (R08208, EC 1.1.1.153). Catalysed by sepiapterin reductase: SPR (122496999).
Menaquinol => 2,3-Epoxymenaquinone. 2,3-Epoxymenaquinone + Gla protein + H2O <=> Menaquinol + Gla protein precursor + CO2 + Oxygen (R09991, EC 4.1.1.90). Catalysed by vitamin K-dependent gamma-carboxylase: GGCX.
2,3-Epoxymenaquinone => Menaquinone. 2,3-Epoxymenaquinone + Dithiothreitol <=> Menaquinone + Oxidized dithiothreitol + H2O (R09992, EC 1.17.4.4). Catalysed by vitamin-K-epoxide reductase (warfarin-sensitive): VKORC1L1, VKORC1.
Menaquinone => Menaquinol. Menaquinone + H+ + NADH <=> Menaquinol + NAD+ (R02964, EC 1.6.5.2). Catalysed by NAD(P)H dehydrogenase (quinone): NQO1.
NAD+ => NADP+. ATP + NAD+ <=> ADP + NADP+ (R00104, EC 2.7.1.23). Catalysed by NAD+ kinase: NADK (122479800), NADK2 (122494579).
Dihydrofolate <=> Folate. Dihydrofolate + NAD+ <=> Folate + NADH + H+ (R02235, EC 1.5.1.3). Catalysed by dihydrofolate reductase: DHFR.
Folate => Tetrahydrofolate. Tetrahydrofolate + 2 NAD+ <=> Folate + 2 NADH + 2 H+ (R00937, EC 1.5.1.3). Catalysed by dihydrofolate reductase: DHFR.
Tetrahydrofolate <=> THF-L-glutamate. ATP + Tetrahydrofolate + L-Glutamate <=> ADP + Orthophosphate + THF-L-glutamate (R00942, EC 6.3.2.17). Catalysed by folylpolyglutamate synthase: FPGS.
Folate => Tetrahydrofolate. Tetrahydrofolate + 2 NADP+ <=> Folate + 2 NADPH + 2 H+ (R00940, EC 1.5.1.3). Catalysed by dihydrofolate reductase: DHFR.
Dihydrofolate <=> Folate. Dihydrofolate + NADP+ <=> Folate + NADPH + H+ (R02236, EC 1.5.1.3). Catalysed by dihydrofolate reductase: DHFR.
Enzyme N6-(dihydrolipoyl)lysine <=> Enzyme N6-(lipoyl)lysine. Enzyme N6-(dihydrolipoyl)lysine + NAD+ <=> Enzyme N6-(lipoyl)lysine + NADH + H+ (R07618, EC 1.8.1.4). Catalysed by dihydrolipoyl dehydrogenase: DLD (122487738).
beta-Carotene => Retinal. beta-Carotene + Oxygen <=> 2 Retinal (R00032, EC 1.13.11.63). Catalysed by beta-carotene 15,15'-dioxygenase: BCO1 (122494509).
Pyridoxal <=> Pyridoxal phosphate. Pyridoxal phosphate + H2O <=> Pyridoxal + Orthophosphate (R00173, EC 3.1.3.74). Catalysed by pyridoxal phosphatase: PDXP (122472724); pyridoxal phosphate phosphatase PHOSPHO2: PHOSPHO2 (122481433).
Pyridoxal <=> Pyridoxal phosphate. ATP + Pyridoxal <=> ADP + Pyridoxal phosphate (R00174, EC 2.7.1.35). Catalysed by pyridoxine kinase: PDXK (122491119).
L-Methionine => S-Adenosyl-L-methionine. Orthophosphate + Diphosphate + S-Adenosyl-L-methionine <=> ATP + L-Methionine + H2O (R00177, EC 2.5.1.6). Catalysed by S-adenosylmethionine synthetase: MAT2B (122492817), MAT1A (122492915), MAT2A (122497109).
Nicotinate => Nicotinate D-ribonucleotide. Nicotinate D-ribonucleotide + Diphosphate + ADP + Orthophosphate <=> Nicotinate + 5-Phospho-alpha-D-ribose 1-diphosphate + ATP + H2O + H+ (R01724, EC 6.3.4.21). Catalysed by nicotinate phosphoribosyltransferase: NAPRT (122495894).
Cob(I)alamin => Cobamide coenzyme. ATP + Cob(I)alamin <=> Triphosphate + Cobamide coenzyme (R01492, EC 2.5.1.17). Catalysed by cob(I)alamin adenosyltransferase: MMAB.
Pyridoxine <=> Pyridoxine phosphate. ATP + Pyridoxine <=> ADP + Pyridoxine phosphate (R01909, EC 2.7.1.35). Catalysed by pyridoxine kinase: PDXK.
Pyridoxine <=> Pyridoxine phosphate. Pyridoxine + Orthophosphate <=> Pyridoxine phosphate + H2O (R01911, EC 3.1.3.74). Catalysed by pyridoxal phosphatase: PDXP; pyridoxal phosphate phosphatase PHOSPHO2: PHOSPHO2.
Retinol <=> Retinal. Retinol + NAD+ <=> Retinal + NADH + H+ (R02124, EC 1.1.1.105). Catalysed by 17beta-estradiol 17-dehydrogenase / all-trans-retinol dehydrogenase (NAD+) / 3alpha(17beta)-hydroxysteroid dehydrogenase (NAD+): HSD17B6 (122473787); all-trans-retinol dehydrogenase (NAD+): SDR16C5 (122495429).
3-(4-Hydroxyphenyl)pyruvate => Homogentisate. 3-(4-Hydroxyphenyl)pyruvate + Oxygen <=> Homogentisate + CO2 (R02521, EC 1.13.11.27). Catalysed by 4-hydroxyphenylpyruvate dioxygenase: HPD (122470182).
L-Cysteine => [Enzyme]-S-sulfanylcysteine. [Enzyme]-cysteine + L-Cysteine <=> [Enzyme]-S-sulfanylcysteine + L-Alanine (R07460, EC 2.8.1.7). Catalysed by cysteine desulfurase: NFS1 (122496337).
Retinol <=> Retinal. Retinol + NADP+ <=> Retinal + NADPH + H+ (R08379, EC 1.1.1.300). Catalysed by short-chain dehydrogenase/reductase 3: DHRS3 (122479945); retinol dehydrogenase 11: RDH11 (122469249); retinol dehydrogenase 12: RDH12 (122469250); retinol dehydrogenase 13: RDH13 (122493747).
7,8-Dihydrobiopterin => Tetrahydrobiopterin. Tetrahydrobiopterin + NADP+ <=> 7,8-Dihydrobiopterin + NADPH + H+ (R11765, EC 1.5.1.3). Catalysed by dihydrofolate reductase: DHFR.
THF-polyglutamate <=> THF-polyglutamate. ATP + THF-polyglutamate(n) + L-Glutamate <=> ADP + Orthophosphate + THF-polyglutamate(n+1) (R04241, EC 6.3.2.17). Catalysed by folylpolyglutamate synthase: FPGS.
THF-polyglutamate => Tetrahydrofolate. THF-polyglutamate + (n-1) H2O <=> Tetrahydrofolate + (n-1) L-Glutamate (R04242, EC 3.4.19.9). Catalysed by gamma-glutamyl hydrolase: GGH (122495452).

The pathway described above: Biosynthesis of cofactors - Prionailurus bengalensis (leopard cat)
KEGG pathway pbg01240
Class: Pathway map

## Modules complete in this genome
Ubiquinone biosynthesis, eukaryotes, 4-hydroxybenzoate + polyprenyl-PP => ubiquinone (M00128)
Ascorbate biosynthesis, animals, glucose-1P => ascorbate (M00129)
Adenine ribonucleotide biosynthesis, IMP => ADP,ATP (M00049)
Pyrimidine ribonucleotide biosynthesis, UMP => UDP/UTP,CDP/CTP (M00052)
C1-unit interconversion, eukaryotes (M00141)
Glutathione biosynthesis, glutamate => glutathione (M00118)
Coenzyme A biosynthesis, pantothenate => CoA (M00120)
Heme biosynthesis, animals and fungi, glycine => heme (M00868)
Tetrahydrobiopterin biosynthesis, GTP => BH4 (M00842)
Lipoic acid biosynthesis, eukaryotes, octanoyl-ACP => dihydrolipoyl-H (M00882)
Lipoic acid biosynthesis, animals and bacteria, octanoyl-ACP => dihydrolipoyl-H => dihydrolipoyl-E2 (M00883)
Molybdenum cofactor biosynthesis, GTP => molybdenum cofactor (M00880)
NAD biosynthesis, tryptophan => quinolinate => NAD (M00912)
